Citric Acid Cycle in Leuconostoc carnosum JB16
Subsystem of EMBL GEMs Leuconostoc carnosum JB16, a genome-scale metabolic model of Leuconostoc carnosum JB16. It holds 3 reactions and 2 genes.
The model file names no subsystems; reactions are grouped by the subsystem or pathway that their identifiers have in BiGG, VMH, KEGG or MetaCyc, so a group may be only a fragment of its pathway.

1. FRD, EC 1.3.5.1
   FADH2 + Fumarate → FAD + Succinate  (cytosol)

2. Malate dehydrogenase (MDH), EC 1.1.1.37
   L-Malate + NAD+ ⇌ H+ + NADH + Oxaloacetate  (cytosol)
   Genes: WP_014974969.1

3. 2 oxoglutarate decarboxylase (OXGDC), EC 4.1.1.71
   2-Oxoglutarate + H+ → CO2 + Succinic semialdehyde  (cytosol)
   Genes: WP_014974261.1

Genes: WP_014974969.1, WP_014974261.1